One subsystem of Rectum.out.p_ctg.gfa.seq.fa.len.circular.fa.122 (ParkinsonLab/ChickenGIT_modeling), a genome-scale metabolic model of an organism or community that the file does not name: 6 reactions and 2 genes.

- NADP + Ethanol <-> H+ + Acetaldehyde + NADPH in the cytosol. Ethanol:NADP+ oxidoreductase (EC 1.1.1.2), encoded by Rectum_out_p_ctg_gfa_seq_fa_len_circular_1017772_1016630 or Rectum_out_p_ctg_gfa_seq_fa_len_circular_203607_206210.
- NADP + Glycerol <-> H+ + NADPH + D-Glyceraldehyde in the cytosol. Glycerol:NADP+ oxidoreductase (EC 1.1.1.2), encoded by Rectum_out_p_ctg_gfa_seq_fa_len_circular_1017772_1016630.
- NAD + CoA + Butanal <-> H+ + NADH + Butyryl-CoA in the cytosol. butanal:NAD+ oxidoreductase (CoA-acylating) (EC 1.2.1.57), encoded by Rectum_out_p_ctg_gfa_seq_fa_len_circular_203607_206210.
- CoA + NADP + Butanal <-> H+ + NADPH + Butyryl-CoA in the cytosol. butanal:NADP+ oxidoreductase (CoA-acylating) (EC 1.2.1.57), encoded by Rectum_out_p_ctg_gfa_seq_fa_len_circular_203607_206210.
- NADP + Tryptophol <-> H+ + NADPH + Indoleacetaldehyde in the cytosol. indole-3-ethanol:NADP+ oxidoreductase (EC 1.1.1.2), encoded by Rectum_out_p_ctg_gfa_seq_fa_len_circular_1017772_1016630 or Rectum_out_p_ctg_gfa_seq_fa_len_circular_203607_206210.
- NADP + 6-Hydroxyhexanoate <-> H+ + NADPH + 6-Oxohexanoate in the cytosol. 6-Hydroxyhexanoate:NADP+ oxidoreductase (EC 1.1.1.2), encoded by Rectum_out_p_ctg_gfa_seq_fa_len_circular_1017772_1016630 or Rectum_out_p_ctg_gfa_seq_fa_len_circular_203607_206210.

Subsystem: pyruvate fermentation to butanol I